One subsystem of AGORA2 Escherichia coli O104 H4 str GOS2, a genome-scale metabolic model of Escherichia coli O104 H4 str GOS2, version 2.01: 20 reactions and 41 genes.

- 2-Hydroxy-3-oxoadipate + Carbon dioxide ⇌ 2-Oxoglutarate + glyoxylate + proton in the cytosol. 2-Hydroxy-3-oxoadipate glyoxylate-lyase (carboxylating), encoded by IQC_RS0106965.
- 2 glyoxylate + proton → 2-Hydroxy-3-oxopropanoate + Carbon dioxide in the cytosol. glyoxalate carboligase (EC 4.1.1.47), encoded by IQC_RS0118675 or WP_001096878.1.
- 3-hydroxypyruvate ⇌ 2-Hydroxy-3-oxopropanoate in the cytosol. hydroxypyruvate isomerase (EC 5.3.1.22), encoded by WP_000943556.1 or IQC_RS0118680 or IQC_RS0123540.
- 2-Hydroxy-3-oxopropanoate + proton + Nicotinamide adenine dinucleotide - reduced → D-glycerate + Nicotinamide adenine dinucleotide in the cytosol. tartronate semialdehyde reductase irreversible, encoded by (IQC_RS0115560 or WP_000765839.1 or WP_001303675.1 or IQC_RS0118685) or (WP_000765839.1 or IQC_RS0115560 or WP_001303675.1 or IQC_RS0118685).
- ATP + D-glycerate → D-Glycerate 2-phosphate + ADP + proton in the cytosol. Glycerate Kinase (EC 2.7.1.165, 2.7.1.31), encoded by IQC_RS0116365 or IQC_RS0122735 or WP_000789751.1.
- 2-Hydroxy-3-oxopropanoate + proton + Nicotinamide adenine dinucleotide phosphate - reduced ⇌ D-glycerate + Nicotinamide adenine dinucleotide phosphate in the cytosol. tartronate semialdehyde reductase, NADP (EC 1.1.1.60), encoded by (WP_001303675.1 or IQC_RS0118685 or IQC_RS0115560 or WP_000765839.1) or (WP_000765839.1 or IQC_RS0115560 or WP_001303675.1 or IQC_RS0118685).
- glyoxylate + Water + Nicotinamide adenine dinucleotide → 2 proton + Nicotinamide adenine dinucleotide - reduced + oxalate(2-) in the cytosol. Glyoxylate Oxidase, encoded by WP_000183978.1 or WP_000115944.1 or WP_000153502.1 or WP_001075711.1.
- Coenzyme A + proton + L-malate ⇌ Acetyl-CoA + glyoxylate + Water in the cytosol. Glyoxylate synthase, reversible (EC 2.3.3.9), encoded by 1038927.5.818_45.peg or 1038927.5.92_44.peg.
- Formate + Nicotinamide adenine dinucleotide → Carbon dioxide + Nicotinamide adenine dinucleotide - reduced in the cytosol. Formate Dehydrogenase (EC 1.2.1.2), encoded by IQC_RS0108030 or (IQC_RS0108015 or IQC_RS0108020) or IQC_RS0108025 or IQC_RS0124445 or (IQC_RS0122025 or IQC_RS0122020) or IQC_RS0122010 or IQC_RS0122015 or IQC_RS0122030.
- glycolaldehyde + Water + Nicotinamide adenine dinucleotide ⇌ glycolate + 2 proton + Nicotinamide adenine dinucleotide - reduced in the cytosol. Glycolaldehyde dehydrogenase (EC 1.2.1.21), encoded by IQC_RS0125785.
- glycolate + O2 → glyoxylate + Hydrogen peroxide in the cytosol. Glycolate oxidase (EC 1.1.3.15), encoded by WP_000026117.1 or (unknown gene and IQC_RS0104095).
- glycolate + Ubiquinone-8 → glyoxylate + Ubiquinol-8 in the cytosol. Glycolate oxidase (EC 1.1.3.15), encoded by IQC_RS0104090 and IQC_RS0104095 and IQC_RS0104085.
- glycolate + Menaquinone 8 → glyoxylate + Menaquinol 8 in the cytosol. Glycolate oxidase (EC 1.1.3.15), encoded by IQC_RS0104095 and IQC_RS0104085 and IQC_RS0104090.
- 2-Demethylmenaquinone 8 + glycolate → 2-Demethylmenaquinol 8 + glyoxylate in the cytosol. Glycolate oxidase (EC 1.1.3.15), encoded by IQC_RS0104090 and IQC_RS0104085 and IQC_RS0104095.
- proton + (S)-lactaldehyde + Nicotinamide adenine dinucleotide - reduced ⇌ (S)-propane-1,2-diol + Nicotinamide adenine dinucleotide in the cytosol. lacaldehyde reductase (S-propane-1,2-diol forming) (EC 1.1.1.77), encoded by (WP_000013588.1 or IQC_RS0117345) or (WP_000013588.1 or IQC_RS0117345).
- 2-phosphonatoglycolate(3-) + Water → glycolate + hydrogenphosphate in the cytosol. Phosphoglycolate Phosphatase (EC 3.1.3.18), encoded by IQC_RS0109775 or WP_000032688.1.
- proton + L-tartrate → Carbon dioxide + D-glycerate in the cytosol. (R,R)-tartrate carboxy-lyase (D-glycerate-forming), irreversible, encoded by IQC_RS0118270 and IQC_RS0118270.
- L-tartrate → Water + Oxaloacetate in the cytosol. L(+)-tartrate dehydratase (EC 4.2.1.32), encoded by IQC_RS0109080 or IQC_RS0109085.
- Nicotinamide adenine dinucleotide + L-tartrate ⇌ proton + Nicotinamide adenine dinucleotide - reduced + Oxaloglycolate in the cytosol. tartrate dehydrogenase (EC 1.1.1.93), encoded by (IQC_RS0118270 and IQC_RS0118270) or IQC_RS0118270.
- Nicotinamide adenine dinucleotide + meso-Tartrate ⇌ proton + Nicotinamide adenine dinucleotide - reduced + Oxaloglycolate in the cytosol. meso-Tartaric acid:NAD+ oxidoreductase (EC 1.1.1.93), encoded by (IQC_RS0118270 and IQC_RS0118270) or IQC_RS0118270.

Genes: IQC_RS0106965, IQC_RS0108030, IQC_RS0108015, IQC_RS0108020, IQC_RS0108025, IQC_RS0124445, IQC_RS0122025, IQC_RS0122020, IQC_RS0122010, IQC_RS0122015, IQC_RS0122030, IQC_RS0125785, IQC_RS0118675, WP_001096878.1, WP_000183978.1, WP_000115944.1, WP_000153502.1, WP_001075711.1, 1038927.5.818_45.peg, 1038927.5.92_44.peg, IQC_RS0116365, IQC_RS0122735, WP_000789751.1, WP_000026117.1, IQC_RS0104095, IQC_RS0104090, IQC_RS0104085, WP_000943556.1, IQC_RS0118680, IQC_RS0123540, WP_000013588.1, IQC_RS0117345, IQC_RS0109775, WP_000032688.1, IQC_RS0118270, IQC_RS0109080, IQC_RS0109085, IQC_RS0115560, WP_000765839.1, WP_001303675.1, IQC_RS0118685

Subsystem: Glyoxylate and dicarboxylate metabolism